One subsystem of Model Exported from COBRA Toolbox (emilpaulitz/PCM), a genome-scale metabolic model of Arabidopsis thaliana: 3 reactions and 15 genes.

1. O-phospho-L-serine phosphohydrolase, EC 3.1.3.3
   H2O, water + O-Phosphoserine -> Orthophosphate + Serine  (chloroplast)
   Genes: LOC107780735 or LOC107791189 or LOC107802392
   Rhea 21208, 21209; KEGG R00582; MetaNetX MNXR162386

2. 3-Phospho-D-glycerate:NAD+ 2-oxidoreductase, EC 1.1.1.95
   NAD+ + 3-Phosphoglycerate <-> NADH + H+, proton + 3-Phosphohydroxypyruvate  (chloroplast)
   Genes: LOC107785065 or LOC107787868 or LOC107794066 or LOC107832592 or lcl_NW_015787832.1_prot_XP_016515968.1_266 or lcl_NW_015891116.1_prot_XP_016445835.1_40755 or lcl_NW_015911749.1_prot_XP_016461776.1_55066 or lcl_NW_015915051.1_prot_XP_016464968.1_57959 or lcl_NW_015923395.1_prot_XP_016472005.1_64281 or lcl_NW_015946437.1_prot_XP_016488570.1_79190
   Rhea 12641, 12642; KEGG R01513; MetaNetX MNXR102527

3. 3-Phosphoserine:2-oxoglutarate aminotransferase, EC 2.6.1.52
   alpha-Ketoglutarate, 2-Oxoglutarate + O-Phosphoserine <-> Glutamate + 3-Phosphohydroxypyruvate  (chloroplast)
   Genes: LOC107777146 or LOC107804364
   Rhea 14329, 14330; KEGG R04173; MetaNetX MNXR162393

Subsystem: MetaCyc:L-serine biosynthesis I